EhellemSwiss (maureencarey/paradigm): Glycine and Serine Metabolism
Organism: an organism or community that the file does not name
7 reactions and 2 genes.
The model file names no subsystems; reactions are grouped by the subsystem or pathway that their identifiers have in BiGG, VMH, KEGG or MetaCyc, so a group may be only a fragment of its pathway.

reaction | equation | compartment | EC | gene rule | PMID
D-serine dehydrogenase | Nicotinamide adenine dinucleotide phosphate + D-Serine → 2-Aminomalonate semialdehyde + H+ + Nicotinamide adenine dinucleotide phosphate - reduced | cytosol | - | KMI_081140-t26_1-p1 | -
Phosphoglycerate dehydrogenase | 3-Phospho-D-glycerate + Nicotinamide adenine dinucleotide → 3-Phosphohydroxypyruvate + H+ + Nicotinamide adenine dinucleotide - reduced | cytosol | 1.1.1.95 | - | -
Phosphoserine transaminase | 3-Phosphohydroxypyruvate + L-Glutamate → 2-Oxoglutarate + O-Phospho-L-serine | cytosol | 2.6.1.52 | - | -
Phosphoserine phosphatase (L-serine) | H2O + O-Phospho-L-serine → Phosphate + L-Serine | cytosol | 3.1.3.3 | - | -
L-serine dehydrogenase | Nicotinamide adenine dinucleotide phosphate + L-Serine → 2-Aminomalonate semialdehyde + H+ + Nicotinamide adenine dinucleotide phosphate - reduced | cytosol | 1.1.1.276 | KMI_081140-t26_1-p1 | -
Glycine hydroxymethyltransferase, reversible | L-Serine + 5,6,7,8-Tetrahydrofolate ⇌ Glycine + H2O + 5,10-Methylenetetrahydrofolate | cytosol | 2.1.2.1 | - | -
Glycine C-acetyltransferase | Acetyl-CoA + Glycine → L-2-Amino-3-oxobutanoate + Coenzyme A | cytosol | 2.3.1.29, 2.3.1.37 | KMI_050730-t26_1-p1 | -

Genes: KMI_081140-t26_1-p1, KMI_050730-t26_1-p1